AGORA2 Escherichia coli P0299917 8: Folate metabolism
Organism: Escherichia coli P0299917 8
24 reactions and 19 genes.

1. 4-amino-4-deoxychorismate synthase, EC 2.6.1.85
   chorismate + L-glutamine → 4-amino-4-deoxychorismate + L-glutamate  (cytosol)
   Genes: 1116054.3.2668_22.peg or 1116054.3.4222_21.peg

2. 4-aminobenzoate synthase, EC 4.1.3.38
   4-amino-4-deoxychorismate → 4-Aminobenzoate + H+ + Pyruvate  (cytosol)
   Genes: 1116054.3.1880.peg

3. dihydropteroate synthase, EC 2.5.1.15
   2-Amino-4-hydroxy-6-hydroxymethyl-7,8-dihydropteridine + 4-Aminobenzoate → Dihydropteroate + H2O  (cytosol)
   Genes: ECP02999178_RS20895

4. dihydrofolate synthase, EC 6.3.2.12
   ATP + Dihydropteroate + L-glutamate → ADP + 7,8-Dihydrofolate + H+ + phosphate  (cytosol)
   Genes: 1116054.3.3177_11_19.peg

5. dihydrofolate reductase, EC 1.5.1.3
   7,8-Dihydrofolate + NADP+ ⇌ Folate + NADPH  (cytosol)
   Genes: ECP02999178_RS12580 or ECP02999178_RS03050

6. Dihydrofolate Reductase, EC 1.5.1.3
   7,8-Dihydrofolate + H+ + NADPH ⇌ NADP+ + 5,6,7,8-Tetrahydrofolate  (cytosol)
   Genes: 1116054.3.568_12.peg

7. TetrahydrofolateL-glutamate gamma-ligase (ADP-forming), EC 6.3.2.17
   ATP + L-glutamate + 5,6,7,8-Tetrahydrofolate → ADP + H+ + phosphate + Tetrahydrofolyl-[Glu](2)  (cytosol)
   Genes: 1116054.3.3177_11_19.peg

8. dihydropteroate synthase, EC 2.5.1.15
   2-Amino-4-hydroxy-6-hydroxymethyl-7,8-dihydropteridine diphosphate + 4-Aminobenzoate → Dihydropteroate + Diphosphate  (cytosol)
   Genes: 1116054.3.4106.peg

9. Folylpolyglutamate Synthetase (10Fthf), EC 6.3.2.17
   10-Formyltetrahydrofolate + ATP + 4 L-glutamate → 10-formyltetrahydrofolate-[Glu](5) + ADP + 3 H2O + H+ + phosphate  (cytosol)
   Genes: ECP02999178_RS16235 and ECP02999178_RS16235

10. alkaline phosphatase (Dihydroneopterin), EC 3.1.3.1
   7,8-dihydroneopterin 3-triphosphate(4-) + 3 H2O → Dihydroneopterin + 2 H+ + 3 phosphate  (cytosol)
   Genes: ECP02999178_RS05170

11. dihydroneopterin aldolase, EC 4.1.2.25
   Dihydroneopterin → 2-Amino-4-hydroxy-6-hydroxymethyl-7,8-dihydropteridine + glycolaldehyde  (cytosol)
   Genes: 1116054.3.3974_7.peg

12. 2-amino-4-hydroxy-6-hydroxymethyldihydropteridine diphosphokinase, EC 2.7.6.3
   2-Amino-4-hydroxy-6-hydroxymethyl-7,8-dihydropteridine + ATP → 2-Amino-4-hydroxy-6-hydroxymethyl-7,8-dihydropteridine diphosphate + AMP + H+  (cytosol)
   Genes: 1116054.3.672.peg

13. Meso-diaminopimelate D-dehydrogenase, EC 1.4.1.16
   meso-2,6-Diaminoheptanedioate + H2O + NADP+ ⇌ H+ + L-2-Amino-6-oxopimelate + NADPH + Ammonium  (cytosol)
   Genes: 1116054.3.3696.peg

14. Dihydroneopterin triphosphate pyrophosphatase, EC 3.6.1.-
   7,8-dihydroneopterin 3-triphosphate(4-) + H2O → Dihydroneopterin monophosphate + H+ + Diphosphate  (cytosol)

15. Dihydroneopterin monophosphate dephosphorylase, EC 3.6.1.-
   Dihydroneopterin monophosphate + H2O → Dihydroneopterin + phosphate  (cytosol)

16. 5-Formethyltetrahydrofolate Cyclo-Ligase, EC 6.3.3.2
   5-formyltetrahydrofolate(2-) + ATP → ADP + 5,10-Methenyltetrahydrofolate + phosphate  (cytosol)
   Genes: ECP02999178_RS19280

17. Methenyltetrahydrofolate Cyclohydrolase, EC 3.5.4.9
   H2O + 5,10-Methenyltetrahydrofolate ⇌ 10-Formyltetrahydrofolate + H+  (cytosol)
   Genes: ECP02999178_RS05895 and ECP02999178_RS05895

18. formyltetrahydrofolate deformylase, EC 3.5.1.10
   10-Formyltetrahydrofolate + H2O → Formate + H+ + 5,6,7,8-Tetrahydrofolate  (cytosol)
   Genes: ECP02999178_RS10280

19. Methylenetetrahydrofolate Dehydrogenase (NADP), EC 1.5.1.5
   5,10-Methylenetetrahydrofolate + NADP+ ⇌ 5,10-Methenyltetrahydrofolate + NADPH  (cytosol)
   Genes: ECP02999178_RS05895 and ECP02999178_RS05895

20. methylenetetrahydrofolate reductase NADPH2, EC 1.5.1.20
   5-Methyltetrahydrofolate + NADP+ ⇌ 2 H+ + 5,10-Methylenetetrahydrofolate + NADPH  (cytosol)
   Genes: ECP02999178_RS24955

21. GTP 7, 8-8, 9-Dihydrolase, EC 3.5.4.16
   GTP + H2O → Formamidopyrimidine nucleoside triphosphate  (cytosol)
   Genes: ECP02999178_RS15450

22. Formamidopyrimidine Nucleoside Triphosphate 7, 8-8, 9-Dihydrolase, EC 3.5.4.16
   Formamidopyrimidine nucleoside triphosphate + H2O → 2,5-Diaminopyrimidine nucleoside triphosphate + Formate + H+  (cytosol)
   Genes: ECP02999178_RS15450

23. GTP 7, 8-8, 9-Dihydrolase, EC 3.5.4.16
   2,5-Diaminopyrimidine nucleoside triphosphate → 2,5-Diamino-6-(5-triphosphoryl-3,4-trihydroxy-2-oxopentyl)- amino-4-oxopyrimidine  (cytosol)
   Genes: ECP02999178_RS15450

24. 2-Amino-4-Hydroxy-6- (Erythro-1, 2, 3-Trihydroxypropyl) Dihydropteridine Triphosphate 7, 8-8, 9-Dihydrolase, EC 3.5.4.16
   7,8-dihydroneopterin 3-triphosphate(4-) + H2O → 2,5-Diamino-6-(5-triphosphoryl-3,4-trihydroxy-2-oxopentyl)- amino-4-oxopyrimidine  (cytosol)
   Genes: ECP02999178_RS15450

Genes: 1116054.3.1880.peg, 1116054.3.2668_22.peg, 1116054.3.4222_21.peg, ECP02999178_RS05170, 1116054.3.3696.peg, ECP02999178_RS12580, ECP02999178_RS03050, 1116054.3.568_12.peg, 1116054.3.3177_11_19.peg, 1116054.3.3974_7.peg, ECP02999178_RS20895, 1116054.3.4106.peg, ECP02999178_RS16235, ECP02999178_RS19280, ECP02999178_RS10280, 1116054.3.672.peg, ECP02999178_RS24955, ECP02999178_RS05895, ECP02999178_RS15450